Pathway: Metabolic pathways - Azospirillum sp. B510 (part 4 of 9)
KEGG pathway azl01100
Organism: Azospirillum sp. B510 (Prokaryotes > Bacteria > Alphaproteobacteria > Azospirillum)
Projected from a reference pathway through KEGG orthologs, so not all of it need apply to this organism.
Only part of this genome's gene assignments is listed here.

## Reductive pentose phosphate cycle (Calvin cycle) (module M00165, partly present)
(13) From the product of step 11: D-Xylulose 5-phosphate <=> D-Ribulose 5-phosphate. Reaction R01529 (rpe), as in step 4 of module M00007.
(14) D-Ribulose 5-phosphate <=> D-Ribulose 1,5-bisphosphate. Reaction R01523.

## Cobalamin biosynthesis, anaerobic, uroporphyrinogen III => sirohydrochlorin => cobyrinate a,c-diamide (module M00924, partly present)
(1) Uroporphyrinogen III <=> Precorrin 2. 2 S-Adenosyl-L-methionine + Uroporphyrinogen III <=> 2 S-Adenosyl-L-homocysteine + Precorrin 2 (R03194, EC 2.1.1.107). Catalysed by uroporphyrin-III C-methyltransferase: cobA (AZL_d03380), cobA (AZL_e03470).
(2) Precorrin 2 <=> Sirohydrochlorin. Precorrin 2 + NAD+ <=> Sirohydrochlorin + NADH + H+ (R03947, EC 1.3.1.76). Catalysed by precorrin-2 dehydrogenase: AZL_009350.
(3) Sirohydrochlorin <=> Cobalt-sirohydrochlorin. Reaction R05807.
(4) Cobalt-sirohydrochlorin <=> Cobalt-factor III. Cobalt-sirohydrochlorin + S-Adenosyl-L-methionine <=> Cobalt-factor III + S-Adenosyl-L-homocysteine (R05808, EC 2.1.1.151). Catalysed by precorrin-2/cobalt-factor-2 C20-methyltransferase: cobI (AZL_d03310).
(5) Cobalt-factor III <=> Cobalt-precorrin 4. S-Adenosyl-L-methionine + Cobalt-factor III + Reduced acceptor <=> S-Adenosyl-L-homocysteine + Cobalt-precorrin 4 + Acceptor (R11580, EC 2.1.1.272). Catalysed by precorrin-3B C17-methyltransferase / cobalt-factor III methyltransferase: cbiH (AZL_d03320).
(6) Cobalt-precorrin 4 <=> Cobalt-precorrin 5A. Cobalt-precorrin 4 + S-Adenosyl-L-methionine <=> Cobalt-precorrin 5A + S-Adenosyl-L-homocysteine (R05810, EC 2.1.1.271). Catalysed by precorrin-4/cobalt-precorrin-4 C11-methyltransferase: cbiF (AZL_d03360).
(7) Cobalt-precorrin 5A <=> Cobalt-precorrin 5B. Cobalt-precorrin 5A + H2O <=> Cobalt-precorrin 5B + Acetaldehyde (R07772, EC 3.7.1.12). Catalysed by cobalt-precorrin 5A hydrolase: AZL_d03350.
(8) Cobalt-precorrin 5B <=> Cobalt-precorrin 6. Cobalt-precorrin 5B + S-Adenosyl-L-methionine <=> Cobalt-precorrin 6 + S-Adenosyl-L-homocysteine (R07773, EC 2.1.1.195). Catalysed by cobalt-precorrin-5B (C1)-methyltransferase: cbiD (AZL_d03370).
(9) Cobalt-precorrin 6 <=> Cobalt-dihydro-precorrin 6. Cobalt-precorrin 6 + NADH + H+ <=> Cobalt-dihydro-precorrin 6 + NAD+ (R05812, EC 1.3.1.106). Catalysed by precorrin-6A/cobalt-precorrin-6A reductase: cbiJ (AZL_d03330).
(10) Cobalt-dihydro-precorrin 6 <=> Cobalt-precorrin 7. Cobalt-dihydro-precorrin 6 + S-Adenosyl-L-methionine <=> Cobalt-precorrin 7 + S-Adenosyl-L-homocysteine + CO2 (R07774, EC 2.1.1.196). Catalysed by precorrin-6B C5,15-methyltransferase / cobalt-precorrin-6B C5,C15-methyltransferase: cobL (AZL_d03340).
(11) Cobalt-precorrin 7 <=> Cobalt-precorrin 8. Cobalt-precorrin 7 + S-Adenosyl-L-methionine <=> Cobalt-precorrin 8 + S-Adenosyl-L-homocysteine (R07775, EC 2.1.1.289). Catalysed by precorrin-6B C5,15-methyltransferase / cobalt-precorrin-6B C5,C15-methyltransferase: cobL.
(12) Cobalt-precorrin 8 <=> Cobyrinate (R05814, EC 5.4.99.60). Catalysed by precorrin-8X/cobalt-precorrin-8 methylmutase: cbiC (AZL_d03300).
(13) Cobyrinate <=> Cob(II)yrinate a,c diamide. Cobyrinate + 2 L-Glutamine + 2 ATP + 2 H2O <=> Cob(II)yrinate a,c diamide + 2 L-Glutamate + 2 ADP + 2 Orthophosphate (R05815, EC 6.3.5.11). Catalysed by cobyrinic acid a,c-diamide synthase: cobB (AZL_d03390).

## Cobalamin biosynthesis, aerobic, uroporphyrinogen III => precorrin 2 => cobyrinate a,c-diamide (module M00925, partly present)
(1) Uroporphyrinogen III <=> Precorrin 2. Reaction R03194 (cobA), as in step 1 of module M00924.
(2) Precorrin 2 <=> Precorrin 3A. S-Adenosyl-L-methionine + Precorrin 2 <=> S-Adenosyl-L-homocysteine + Precorrin 3A + H+ (R03948, EC 2.1.1.130). Catalysed by precorrin-2/cobalt-factor-2 C20-methyltransferase: cobI.
(3) Precorrin 3A <=> Precorrin 3B. Precorrin 3A + Oxygen + NADH + H+ <=> Precorrin 3B + NAD+ + H2O (R05217, EC 1.14.13.83). Catalysed by precorrin-3B synthase: cobG (AZL_d03290).
(4) Precorrin 3B <=> Precorrin 4. S-Adenosyl-L-methionine + Precorrin 3B <=> S-Adenosyl-L-homocysteine + Precorrin 4 (R05180, EC 2.1.1.131). Catalysed by precorrin-3B C17-methyltransferase / cobalt-factor III methyltransferase: cbiH.
(5) Precorrin 4 <=> Precorrin 5. S-Adenosyl-L-methionine + Precorrin 4 <=> S-Adenosyl-L-homocysteine + Precorrin 5 (R05181, EC 2.1.1.133). Catalysed by precorrin-4/cobalt-precorrin-4 C11-methyltransferase: cbiF.
(6) Precorrin 5 <=> Precorrin 6X. Reaction R05219.
(7) Precorrin 6X <=> Precorrin 6Y. Precorrin 6Y + NADP+ <=> Precorrin 6X + NADPH + H+ (R05150, EC 1.3.1.54). Catalysed by precorrin-6A/cobalt-precorrin-6A reductase: cbiJ.
(8) Precorrin 6Y <=> Precorrin 8X. 2 S-Adenosyl-L-methionine + Precorrin 6Y <=> 2 S-Adenosyl-L-homocysteine + Precorrin 8X + CO2 (R05149, EC 2.1.1.132). Catalysed by precorrin-6B C5,15-methyltransferase / cobalt-precorrin-6B C5,C15-methyltransferase: cobL.
(9) Precorrin 8X <=> Hydrogenobyrinate (R05177, EC 5.4.99.61). Catalysed by precorrin-8X/cobalt-precorrin-8 methylmutase: cbiC.
(10) Hydrogenobyrinate <=> Hydrogenobyrinate a,c diamide. Hydrogenobyrinate + 2 L-Glutamine + 2 ATP + 2 H2O <=> Hydrogenobyrinate a,c diamide + 2 Orthophosphate + 2 L-Glutamate + 2 ADP (R05224, EC 6.3.5.9). Catalysed by cobyrinic acid a,c-diamide synthase: cobB.
(11) Hydrogenobyrinate a,c diamide <=> Cob(II)yrinate a,c diamide. Hydrogenobyrinate a,c diamide + Cobalt ion + ATP + H2O <=> Cob(II)yrinate a,c diamide + Orthophosphate + ADP + H+ (R05227, EC 6.6.1.2). Catalysed by cobaltochelatase CobN: cobN (AZL_d03280); cobaltochelatase CobS: cobS (AZL_000760); cobaltochelatase CobT: cobT (AZL_000750).

## KDO2-lipid A biosynthesis, Raetz pathway, LpxL-LpxM type (module M00060, partly present)
(1) UDP-N-acetyl-alpha-D-glucosamine <=> UDP-3-O-(3-hydroxytetradecanoyl)-N-acetylglucosamine. (3R)-3-Hydroxytetradecanoyl-[acyl-carrier protein] + UDP-N-acetyl-alpha-D-glucosamine <=> Acyl-carrier protein + UDP-3-O-(3-hydroxytetradecanoyl)-N-acetylglucosamine (R04567, EC 2.3.1.129). Catalysed by UDP-N-acetylglucosamine acyltransferase: lpxA (AZL_016150).
(2) UDP-3-O-(3-hydroxytetradecanoyl)-N-acetylglucosamine <=> UDP-3-O-(3-hydroxytetradecanoyl)-D-glucosamine. UDP-3-O-(3-hydroxytetradecanoyl)-N-acetylglucosamine + H2O <=> UDP-3-O-(3-hydroxytetradecanoyl)-D-glucosamine + Acetate (R04587, EC 3.5.1.108). Catalysed by UDP-3-O-[3-hydroxymyristoyl] N-acetylglucosamine deacetylase: lpxC (AZL_020890).
(3) UDP-3-O-(3-hydroxytetradecanoyl)-D-glucosamine <=> UDP-2,3-bis(3-hydroxytetradecanoyl)glucosamine. UDP-3-O-(3-hydroxytetradecanoyl)-D-glucosamine + (3R)-3-Hydroxytetradecanoyl-[acyl-carrier protein] <=> UDP-2,3-bis(3-hydroxytetradecanoyl)glucosamine + Acyl-carrier protein (R04550, EC 2.3.1.191). Catalysed by UDP-3-O-[3-hydroxymyristoyl] glucosamine N-acyltransferase: lpxD (AZL_024330).
(4) UDP-2,3-bis(3-hydroxytetradecanoyl)glucosamine <=> Lipid X. UDP-2,3-bis(3-hydroxytetradecanoyl)glucosamine + H2O <=> UMP + Lipid X (R04549, EC 3.6.1.54). Catalysed by UDP-2,3-diacylglucosamine hydrolase: AZL_016140.
(5) UDP-2,3-bis(3-hydroxytetradecanoyl)glucosamine + Lipid X <=> Lipid A disaccharide. UDP-2,3-bis(3-hydroxytetradecanoyl)glucosamine + Lipid X <=> UDP + Lipid A disaccharide (R04606, EC 2.4.1.182). Catalysed by lipid-A-disaccharide synthase: lpxB (AZL_016130).
(6) Lipid A disaccharide <=> 2,3,2'3'-Tetrakis(3-hydroxytetradecanoyl)-D-glucosaminyl-1,6-beta-D-glucosamine 1,4'-bisphosphate. ATP + Lipid A disaccharide <=> ADP + 2,3,2'3'-Tetrakis(3-hydroxytetradecanoyl)-D-glucosaminyl-1,6-beta-D-glucosamine 1,4'-bisphosphate (R04657, EC 2.7.1.130). Catalysed by tetraacyldisaccharide 4'-kinase: lpxK (AZL_006420).
(7) 2,3,2'3'-Tetrakis(3-hydroxytetradecanoyl)-D-glucosaminyl-1,6-beta-D-glucosamine 1,4'-bisphosphate <=> 3-Deoxy-D-manno-octulosonyl-lipid IV(A). 2,3,2'3'-Tetrakis(3-hydroxytetradecanoyl)-D-glucosaminyl-1,6-beta-D-glucosamine 1,4'-bisphosphate + CMP-3-deoxy-D-manno-octulosonate <=> 3-Deoxy-D-manno-octulosonyl-lipid IV(A) + CMP (R04658, EC 2.4.99.12). Catalysed by 3-deoxy-D-manno-octulosonic-acid transferase: kdtA (AZL_006410).
(8) 3-Deoxy-D-manno-octulosonyl-lipid IV(A) <=> KDO2-lipid IVA. 3-Deoxy-D-manno-octulosonyl-lipid IV(A) + CMP-3-deoxy-D-manno-octulosonate <=> KDO2-lipid IVA + CMP (R05074, EC 2.4.99.13). Catalysed by 3-deoxy-D-manno-octulosonic-acid transferase: kdtA.
(9) KDO2-lipid IVA <=> Lauroyl-KDO2-lipid IV(A). Dodecanoyl-[acyl-carrier protein] + KDO2-lipid IVA <=> Lauroyl-KDO2-lipid IV(A) + Acyl-carrier protein (R05146, EC 2.3.1.241). Catalysed by Kdo2-lipid IVA lauroyltransferase/acyltransferase: htrB (AZL_006430).
(10) Lauroyl-KDO2-lipid IV(A) <=> KDO2-lipid A. Reaction R05075.

## Pentose phosphate pathway (Pentose phosphate cycle) (module M00004, partly present)
(1) beta-D-Glucose 6-phosphate <=> D-Glucono-1,5-lactone 6-phosphate. beta-D-Glucose 6-phosphate + NADP+ <=> D-Glucono-1,5-lactone 6-phosphate + NADPH + H+ (R02736, EC 1.1.1.363, 1.1.1.49). Catalysed by glucose-6-phosphate 1-dehydrogenase: zwf (AZL_a09910). Alternatively: beta-D-Glucose 6-phosphate + NAD+ <=> D-Glucono-1,5-lactone 6-phosphate + NADH + H+ (R10907, EC 1.1.1.363). Catalysed by glucose-6-phosphate 1-dehydrogenase: zwf.
(2) D-Glucono-1,5-lactone 6-phosphate <=> 6-Phospho-D-gluconate. Reaction R02035.
(3) 6-Phospho-D-gluconate <=> D-Ribulose 5-phosphate. Reaction R01528 or R10221.
(4) D-Ribulose 5-phosphate <=> D-Xylulose 5-phosphate. Reaction R01529 (rpe), as in step 4 of module M00007.
(5) From the product of step 3: D-Ribulose 5-phosphate <=> D-Ribose 5-phosphate. Reaction R01056 (rpiB), as in step 5 of module M00007.
(6) D-Ribose 5-phosphate + D-Xylulose 5-phosphate <=> Sedoheptulose 7-phosphate + D-Glyceraldehyde 3-phosphate. Reaction R01641 (tktB, dxs), as in step 3 of module M00007.
(7) Sedoheptulose 7-phosphate + D-Glyceraldehyde 3-phosphate <=> D-Erythrose 4-phosphate + D-Fructose 6-phosphate. Reaction R08575 (talB), as in step 2 of module M00007.
(8) D-Erythrose 4-phosphate + D-Xylulose 5-phosphate <=> D-Fructose 6-phosphate + D-Glyceraldehyde 3-phosphate. Reaction R01067 (tktB, dxs), as in step 1 of module M00007.
(9) D-Fructose 6-phosphate <=> alpha-D-Glucose 6-phosphate. Reaction R13199 (pgi), as in step 2 of module M00001.
(10) alpha-D-Glucose 6-phosphate <=> beta-D-Glucose 6-phosphate (R02739, EC 5.3.1.9). Catalysed by glucose-6-phosphate isomerase: pgi.

## Riboflavin biosynthesis, plants and bacteria, GTP => riboflavin/FMN/FAD (module M00125, partly present)
(1) GTP <=> 2,5-Diamino-6-(5-phospho-D-ribosylamino)pyrimidin-4(3H)-one. GTP + 4 H2O <=> Formate + 2,5-Diamino-6-(5-phospho-D-ribosylamino)pyrimidin-4(3H)-one + 2 Orthophosphate (R00425, EC 3.5.4.25). Catalysed by GTP cyclohydrolase II: ribA (AZL_026320); 3,4-dihydroxy 2-butanone 4-phosphate synthase / GTP cyclohydrolase II: ribB (AZL_010160).
(2) 2,5-Diamino-6-(5-phospho-D-ribosylamino)pyrimidin-4(3H)-one <=> 5-Amino-6-(5'-phosphoribosylamino)uracil. 2,5-Diamino-6-(5-phospho-D-ribosylamino)pyrimidin-4(3H)-one + H2O <=> 5-Amino-6-(5'-phosphoribosylamino)uracil + Ammonia (R03459, EC 3.5.4.26). Catalysed by diaminohydroxyphosphoribosylaminopyrimidine deaminase / 5-amino-6-(5-phosphoribosylamino)uracil reductase: ribD (AZL_010180).
(3) 5-Amino-6-(5'-phosphoribosylamino)uracil <=> 5-Amino-6-(5'-phospho-D-ribitylamino)uracil. 5-Amino-6-(5'-phospho-D-ribitylamino)uracil + NADP+ <=> 5-Amino-6-(5'-phosphoribosylamino)uracil + NADPH + H+ (R03458, EC 1.1.1.193). Catalysed by diaminohydroxyphosphoribosylaminopyrimidine deaminase / 5-amino-6-(5-phosphoribosylamino)uracil reductase: ribD.
(4) 5-Amino-6-(5'-phospho-D-ribitylamino)uracil <=> 5-Amino-6-(1-D-ribitylamino)uracil. Reaction R07280.
(5) New starting compound: D-Ribulose 5-phosphate <=> L-3,4-Dihydroxybutan-2-one 4-phosphate. D-Ribulose 5-phosphate <=> L-3,4-Dihydroxybutan-2-one 4-phosphate + Formate (R07281, EC 4.1.99.12). Catalysed by 3,4-dihydroxy 2-butanone 4-phosphate synthase / GTP cyclohydrolase II: ribB.
(6) 5-Amino-6-(1-D-ribitylamino)uracil + L-3,4-Dihydroxybutan-2-one 4-phosphate <=> 6,7-Dimethyl-8-(D-ribityl)lumazine. 5-Amino-6-(1-D-ribitylamino)uracil + L-3,4-Dihydroxybutan-2-one 4-phosphate <=> 6,7-Dimethyl-8-(D-ribityl)lumazine + 2 H2O + Orthophosphate (R04457, EC 2.5.1.78). Catalysed by 6,7-dimethyl-8-ribityllumazine synthase: AZL_010150, AZL_a02190.
(7) 6,7-Dimethyl-8-(D-ribityl)lumazine <=> Riboflavin. 2 6,7-Dimethyl-8-(D-ribityl)lumazine <=> Riboflavin + 5-Amino-6-(1-D-ribitylamino)uracil (R00066, EC 2.5.1.9). Catalysed by riboflavin synthase: ribE (AZL_010170).
(8) Riboflavin <=> FMN. ATP + Riboflavin <=> ADP + FMN (R00549, EC 2.7.1.26). Catalysed by riboflavin kinase / FMN adenylyltransferase: ribF (AZL_006230).
(9) FMN <=> FAD. ATP + FMN <=> Diphosphate + FAD (R00161, EC 2.7.7.2). Catalysed by riboflavin kinase / FMN adenylyltransferase: ribF.

## Deoxyribonucleotide biosynthesis, ADP/GDP/CDP/UDP => dATP/dGTP/dCTP/dUTP (module M00053, partly present)
(1) ADP <=> dADP. dADP + Thioredoxin disulfide + H2O <=> Thioredoxin + ADP (R02017, EC 1.17.4.1). Catalysed by ribonucleoside-diphosphate reductase alpha chain: nrdE (AZL_002950).
(2) dADP <=> dATP. ATP + dADP <=> ADP + dATP (R01137, EC 2.7.4.6). Catalysed by nucleoside-diphosphate kinase: ndk.
(3) New starting compound: GDP <=> dGDP. dGDP + Thioredoxin disulfide + H2O <=> GDP + Thioredoxin (R02019, EC 1.17.4.1). Catalysed by ribonucleoside-diphosphate reductase alpha chain: nrdE.
(4) dGDP <=> dGTP. ATP + dGDP <=> ADP + dGTP (R01857, EC 2.7.4.6). Catalysed by nucleoside-diphosphate kinase: ndk.
(5) New starting compound: CDP <=> dCDP. dCDP + Thioredoxin disulfide + H2O <=> Thioredoxin + CDP (R02024, EC 1.17.4.1). Catalysed by ribonucleoside-diphosphate reductase alpha chain: nrdE.
(6) dCDP <=> dCTP. ATP + dCDP <=> ADP + dCTP (R02326, EC 2.7.4.6). Catalysed by nucleoside-diphosphate kinase: ndk.
(7) New starting compound: UDP <=> dUDP. dUDP + Thioredoxin disulfide + H2O <=> Thioredoxin + UDP (R02018, EC 1.17.4.1). Catalysed by ribonucleoside-diphosphate reductase alpha chain: nrdE.
(8) dUDP <=> dUTP. ATP + dUDP <=> ADP + dUTP (R02331, EC 2.7.4.6). Catalysed by nucleoside-diphosphate kinase: ndk.

## C5 isoprenoid biosynthesis, non-mevalonate pathway (module M00096, partly present)
(1) D-Glyceraldehyde 3-phosphate + Pyruvate <=> 1-Deoxy-D-xylulose 5-phosphate. Pyruvate + D-Glyceraldehyde 3-phosphate <=> 1-Deoxy-D-xylulose 5-phosphate + CO2 (R05636, EC 2.2.1.7). Catalysed by 1-deoxy-D-xylulose-5-phosphate synthase: dxs (AZL_c00990).
(2) 1-Deoxy-D-xylulose 5-phosphate <=> 2-C-Methyl-D-erythritol 4-phosphate. 2-C-Methyl-D-erythritol 4-phosphate + NADP+ <=> 1-Deoxy-D-xylulose 5-phosphate + NADPH + H+ (R05688, EC 1.1.1.267). Catalysed by 1-deoxy-D-xylulose-5-phosphate reductoisomerase: dxr (AZL_016200).
(3) 2-C-Methyl-D-erythritol 4-phosphate <=> 4-(Cytidine 5'-diphospho)-2-C-methyl-D-erythritol. 2-C-Methyl-D-erythritol 4-phosphate + CTP <=> 4-(Cytidine 5'-diphospho)-2-C-methyl-D-erythritol + Diphosphate (R05633, EC 2.7.7.60). Catalysed by 2-C-methyl-D-erythritol 4-phosphate cytidylyltransferase / 2-C-methyl-D-erythritol 2,4-cyclodiphosphate synthase: ispF (AZL_015110).
(4) 4-(Cytidine 5'-diphospho)-2-C-methyl-D-erythritol <=> 2-Phospho-4-(cytidine 5'-diphospho)-2-C-methyl-D-erythritol. 4-(Cytidine 5'-diphospho)-2-C-methyl-D-erythritol + ATP <=> 2-Phospho-4-(cytidine 5'-diphospho)-2-C-methyl-D-erythritol + ADP (R05634, EC 2.7.1.148). Catalysed by 4-diphosphocytidyl-2-C-methyl-D-erythritol kinase: ispE (AZL_e02500).
(5) 2-Phospho-4-(cytidine 5'-diphospho)-2-C-methyl-D-erythritol <=> 2-C-Methyl-D-erythritol 2,4-cyclodiphosphate. 2-Phospho-4-(cytidine 5'-diphospho)-2-C-methyl-D-erythritol <=> 2-C-Methyl-D-erythritol 2,4-cyclodiphosphate + CMP (R05637, EC 4.6.1.12). Catalysed by 2-C-methyl-D-erythritol 4-phosphate cytidylyltransferase / 2-C-methyl-D-erythritol 2,4-cyclodiphosphate synthase: ispF.
(6) 2-C-Methyl-D-erythritol 2,4-cyclodiphosphate <=> 1-Hydroxy-2-methyl-2-butenyl 4-diphosphate. 2-C-Methyl-D-erythritol 2,4-cyclodiphosphate + 2 Reduced ferredoxin <=> 1-Hydroxy-2-methyl-2-butenyl 4-diphosphate + H2O + 2 Oxidized ferredoxin (R08689, EC 1.17.7.1). Catalysed by (E)-4-hydroxy-3-methylbut-2-enyl-diphosphate synthase: ispG (AZL_001390). Alternatively: 1-Hydroxy-2-methyl-2-butenyl 4-diphosphate + H2O + Oxidized flavodoxin <=> 2-C-Methyl-D-erythritol 2,4-cyclodiphosphate + Reduced flavodoxin (R10859, EC 1.17.7.3). Catalysed by (E)-4-hydroxy-3-methylbut-2-enyl-diphosphate synthase: ispG.
(7) 1-Hydroxy-2-methyl-2-butenyl 4-diphosphate <=> Isopentenyl diphosphate. 1-Hydroxy-2-methyl-2-butenyl 4-diphosphate + 2 Reduced ferredoxin + 2 H+ <=> Isopentenyl diphosphate + 2 Oxidized ferredoxin + H2O (R05884, EC 1.17.7.4). Catalysed by 4-hydroxy-3-methylbut-2-en-1-yl diphosphate reductase: ispH (AZL_015900).
(8) Isopentenyl diphosphate <=> Dimethylallyl diphosphate. Reaction R01123.

## Pimeloyl-ACP biosynthesis, BioC-BioH pathway, malonyl-ACP => pimeloyl-ACP (module M00572, partly present)
(1) Malonyl-[acyl-carrier protein] <=> Malonyl-[acp] methyl ester. Reaction R09543.
(2) Malonyl-[acp] methyl ester <=> 3-Ketoglutaryl-[acp] methyl ester. Malonyl-[acp] methyl ester + Malonyl-[acyl-carrier protein] <=> 3-Ketoglutaryl-[acp] methyl ester + CO2 + Acyl-carrier protein (R10115, EC 2.3.1.179). Catalysed by 3-oxoacyl-[acyl-carrier-protein] synthase II: fabF.
(3) 3-Ketoglutaryl-[acp] methyl ester <=> 3-Hydroxyglutaryl-[acp] methyl ester. 3-Ketoglutaryl-[acp] methyl ester + NADPH + H+ <=> 3-Hydroxyglutaryl-[acp] methyl ester + NADP+ (R10116, EC 1.1.1.100). Catalysed by 3-oxoacyl-[acyl-carrier protein] reductase: fabG, AZL_d04540.
(4) 3-Hydroxyglutaryl-[acp] methyl ester <=> Enoylglutaryl-[acp] methyl ester. 3-Hydroxyglutaryl-[acp] methyl ester <=> Enoylglutaryl-[acp] methyl ester + H2O (R10117, EC 4.2.1.59). Catalysed by 3-hydroxyacyl-[acyl-carrier-protein] dehydratase: fabZ.
(5) Enoylglutaryl-[acp] methyl ester <=> Glutaryl-[acp] methyl ester. Enoylglutaryl-[acp] methyl ester + NADPH + H+ <=> Glutaryl-[acp] methyl ester + NADP+ (R10118, EC 1.3.1.10). Catalysed by enoyl-[acyl-carrier protein] reductase I: fabI.
(6) Glutaryl-[acp] methyl ester <=> 3-Ketopimeloyl-[acp] methyl ester. Glutaryl-[acp] methyl ester + Malonyl-[acyl-carrier protein] <=> 3-Ketopimeloyl-[acp] methyl ester + CO2 + Acyl-carrier protein (R10119, EC 2.3.1.179). Catalysed by 3-oxoacyl-[acyl-carrier-protein] synthase II: fabF.
(7) 3-Ketopimeloyl-[acp] methyl ester <=> 3-Hydroxypimeloyl-[acp] methyl ester. 3-Ketopimeloyl-[acp] methyl ester + NADPH + H+ <=> 3-Hydroxypimeloyl-[acp] methyl ester + NADP+ (R10120, EC 1.1.1.100). Catalysed by 3-oxoacyl-[acyl-carrier protein] reductase: fabG, AZL_d04540.
(8) 3-Hydroxypimeloyl-[acp] methyl ester <=> Enoylpimeloyl-[acp] methyl ester. 3-Hydroxypimeloyl-[acp] methyl ester <=> Enoylpimeloyl-[acp] methyl ester + H2O (R10121, EC 4.2.1.59). Catalysed by 3-hydroxyacyl-[acyl-carrier-protein] dehydratase: fabZ.
(9) Enoylpimeloyl-[acp] methyl ester <=> Pimeloyl-[acyl-carrier protein] methyl ester. Enoylpimeloyl-[acp] methyl ester + NADPH + H+ <=> Pimeloyl-[acyl-carrier protein] methyl ester + NADP+ (R10122, EC 1.3.1.10). Catalysed by enoyl-[acyl-carrier protein] reductase I: fabI.
(10) Pimeloyl-[acyl-carrier protein] methyl ester <=> Pimeloyl-[acyl-carrier protein]. Reaction R09725.

## Ubiquinone biosynthesis, prokaryotes, chorismate (+ polyprenyl-PP) => ubiquinol (module M00117, partly present)
(1) Chorismate <=> 4-Hydroxybenzoate. Reaction R01302.
(2) 4-Hydroxybenzoate + all-trans-Polyprenyl diphosphate <=> 4-Hydroxy-3-polyprenylbenzoate. all-trans-Polyprenyl diphosphate + 4-Hydroxybenzoate <=> 4-Hydroxy-3-polyprenylbenzoate + Diphosphate (R05000, EC 2.5.1.39). Catalysed by 4-hydroxybenzoate polyprenyltransferase: ubiA (AZL_007570).
(3) 4-Hydroxy-3-polyprenylbenzoate <=> 2-Polyprenylphenol. 2-Polyprenylphenol + CO2 <=> 4-Hydroxy-3-polyprenylbenzoate (R04985, EC 4.1.1.98). Catalysed by 4-hydroxy-3-polyprenylbenzoate decarboxylase: ubiD (AZL_023110); flavin prenyltransferase: ubiX (AZL_017380), ubiX (AZL_a11070).
(4) 2-Polyprenylphenol <=> 2-Polyprenyl-6-hydroxyphenol. Reaction R08768.
(5) 2-Polyprenyl-6-hydroxyphenol <=> 2-Polyprenyl-6-methoxyphenol. 2-Polyprenyl-6-hydroxyphenol + S-Adenosyl-L-methionine <=> 2-Polyprenyl-6-methoxyphenol + S-Adenosyl-L-homocysteine (R08769, EC 2.1.1.222). Catalysed by 2-polyprenyl-6-hydroxyphenyl methylase / 3-demethylubiquinone-9 3-methyltransferase: ubiG (AZL_001130).
(6) 2-Polyprenyl-6-methoxyphenol <=> 2-Methoxy-6-all-trans-polyprenyl-1,4-benzoquinol. 2-Polyprenyl-6-methoxyphenol + Oxygen <=> 2-Methoxy-6-all-trans-polyprenyl-1,4-benzoquinol + H2O (R12658, EC 1.14.13.-). Catalysed by 2-octaprenyl-6-methoxyphenol hydroxylase: ubiH (AZL_d00710).
(7) 2-Methoxy-6-all-trans-polyprenyl-1,4-benzoquinol <=> 5-Methoxy-2-methyl-3-(all-trans-polyprenyl)benzene-1,4-diol. S-Adenosyl-L-methionine + 2-Methoxy-6-all-trans-polyprenyl-1,4-benzoquinol <=> S-Adenosyl-L-homocysteine + 5-Methoxy-2-methyl-3-(all-trans-polyprenyl)benzene-1,4-diol (R09737, EC 2.1.1.201). Catalysed by demethylmenaquinone methyltransferase / 2-methoxy-6-polyprenyl-1,4-benzoquinol methylase: ubiE (AZL_026020).
(8) 5-Methoxy-2-methyl-3-(all-trans-polyprenyl)benzene-1,4-diol <=> 3-Demethylubiquinol. 5-Methoxy-2-methyl-3-(all-trans-polyprenyl)benzene-1,4-diol + Reduced acceptor + Oxygen <=> 3-Demethylubiquinol + Acceptor + H2O (R12067, EC 1.14.99.60). Catalysed by 3-demethoxyubiquinol 3-hydroxylase: coq7 (AZL_025180).
(9) 3-Demethylubiquinol <=> Ubiquinol. S-Adenosyl-L-methionine + 3-Demethylubiquinol <=> S-Adenosyl-L-homocysteine + Ubiquinol (R12657, EC 2.1.1.64). Catalysed by 2-polyprenyl-6-hydroxyphenyl methylase / 3-demethylubiquinone-9 3-methyltransferase: ubiG.

## Ethylmalonyl pathway (module M00373, partly present)
(1) Acetyl-CoA <=> Acetoacetyl-CoA. Reaction R00238 (atoB, fadA), as in step 28 of module M00087.
(2) Acetoacetyl-CoA <=> (R)-3-Hydroxybutanoyl-CoA. (R)-3-Hydroxybutanoyl-CoA + NADP+ <=> Acetoacetyl-CoA + NADPH + H+ (R01977, EC 1.1.1.36). Catalysed by acetoacetyl-CoA reductase: phbB (AZL_023120).
(3) (R)-3-Hydroxybutanoyl-CoA <=> Crotonoyl-CoA. (R)-3-Hydroxybutanoyl-CoA <=> Crotonoyl-CoA + H2O (R03027, EC 4.2.1.55). Catalysed by 3-hydroxybutyryl-CoA dehydratase: AZL_006240.
(4) Crotonoyl-CoA <=> (2S)-Ethylmalonyl-CoA. Reaction R09291.
(5) (2S)-Ethylmalonyl-CoA <=> (2R)-Ethylmalonyl-CoA (R09979, EC 5.1.99.1). Catalysed by methylmalonyl-CoA/ethylmalonyl-CoA epimerase: AZL_021310.
(6) (2R)-Ethylmalonyl-CoA <=> (2S)-Methylsuccinyl-CoA. Reaction R09292.
(7) (2S)-Methylsuccinyl-CoA <=> 2-Methylfumaryl-CoA. Reaction R09293.
(8) 2-Methylfumaryl-CoA <=> L-erythro-3-Methylmalyl-CoA. Reaction R05076.
(9) L-erythro-3-Methylmalyl-CoA <=> Propanoyl-CoA + Glyoxylate. Reaction R00934.
(10) Glyoxylate <=> L-Malyl-CoA. Reaction R00473.
(11) L-Malyl-CoA <=> (S)-Malate. Reaction R10612.
(12) From the product of step 9: Propanoyl-CoA <=> (S)-Methylmalonyl-CoA. Reaction R01859 (pccA, pccB), as in step 1 of module M00741.
(13) (S)-Methylmalonyl-CoA <=> (R)-Methylmalonyl-CoA. Reaction R02765 (AZL_021310), as in step 2 of module M00741.
(14) (R)-Methylmalonyl-CoA <=> Succinyl-CoA. Reaction R00833 (mcmA1), as in step 3 of module M00741.

## Phenylacetate degradation, phenylaxetate => acetyl-CoA/succinyl-CoA (module M00878, partly present)
(1) Phenylacetic acid <=> Phenylacetyl-CoA. ATP + Phenylacetic acid + CoA <=> AMP + Diphosphate + Phenylacetyl-CoA (R02539, EC 6.2.1.30). Catalysed by phenylacetate-CoA ligase: paaK (AZL_a00840), paaK (AZL_d01530).
(2) Phenylacetyl-CoA <=> 2-(1,2-Epoxy-1,2-dihydrophenyl)acetyl-CoA. Phenylacetyl-CoA + Oxygen + NADPH + H+ <=> 2-(1,2-Epoxy-1,2-dihydrophenyl)acetyl-CoA + H2O + NADP+ (R09838, EC 1.14.13.149). Catalysed by ring-1,2-phenylacetyl-CoA epoxidase subunit PaaA: paaA (AZL_d01620); ring-1,2-phenylacetyl-CoA epoxidase subunit PaaB: paaB (AZL_d01610); ring-1,2-phenylacetyl-CoA epoxidase subunit PaaC: paaC (AZL_d01600); ring-1,2-phenylacetyl-CoA epoxidase subunit PaaD: paaD (AZL_d01590); ring-1,2-phenylacetyl-CoA epoxidase subunit PaaE: paaE (AZL_d01580).
(3) 2-(1,2-Epoxy-1,2-dihydrophenyl)acetyl-CoA <=> 2-Oxepin-2(3H)-ylideneacetyl-CoA (R09837, EC 5.3.3.18). Catalysed by 2-(1,2-epoxy-1,2-dihydrophenyl)acetyl-CoA isomerase: paaG (AZL_b02140), paaG (AZL_d01560).
(4) 2-Oxepin-2(3H)-ylideneacetyl-CoA <=> 3-Oxo-5,6-dehydrosuberyl-CoA semialdehyde. Reaction R09836.
(5) 3-Oxo-5,6-dehydrosuberyl-CoA semialdehyde <=> 3-Oxo-5,6-dehydrosuberyl-CoA. Reaction R09820.
(6) 3-Oxo-5,6-dehydrosuberyl-CoA <=> 5-Carboxy-2-pentenoyl-CoA. 3-Oxo-5,6-dehydrosuberyl-CoA + CoA <=> 5-Carboxy-2-pentenoyl-CoA + Acetyl-CoA (R09839, EC 2.3.1.223). Catalysed by 2-(1,2-epoxy-1,2-dihydrophenyl)acetyl-CoA isomerase: paaG.
(7) 5-Carboxy-2-pentenoyl-CoA <=> (3S)-3-Hydroxyadipyl-CoA. 5-Carboxy-2-pentenoyl-CoA + H2O <=> (3S)-3-Hydroxyadipyl-CoA (R06942, EC 4.2.1.17). Catalysed by enoyl-CoA hydratase: paaG; 3-hydroxyacyl-CoA dehydrogenase / enoyl-CoA hydratase / 3-hydroxybutyryl-CoA epimerase / enoyl-CoA isomerase: fadB.
(8) (3S)-3-Hydroxyadipyl-CoA <=> 3-Oxoadipyl-CoA. (3S)-3-Hydroxyadipyl-CoA + NAD+ <=> 3-Oxoadipyl-CoA + NADH + H+ (R06941, EC 1.1.1.157, 1.1.1.35). Catalysed by 3-hydroxybutyryl-CoA dehydrogenase: paaH (AZL_d01550), paaH (AZL_e01580), paaH (AZL_e03340); 3-hydroxyacyl-CoA dehydrogenase / enoyl-CoA hydratase / 3-hydroxybutyryl-CoA epimerase / enoyl-CoA isomerase: fadB.
(9) 3-Oxoadipyl-CoA <=> Succinyl-CoA. Succinyl-CoA + Acetyl-CoA <=> CoA + 3-Oxoadipyl-CoA (R00829, EC 2.3.1.16). Catalysed by acetyl-CoA acyltransferase: atoB, fadA.

## Ubiquinone biosynthesis, O2-independent, prokaryotes, chorismate (+ polyprenyl-PP) => ubiquinol (module M00989, partly present)
(1) Chorismate <=> 4-Hydroxybenzoate. Reaction R01302.
(2) 4-Hydroxybenzoate + all-trans-Polyprenyl diphosphate <=> 4-Hydroxy-3-polyprenylbenzoate. Reaction R05000 (ubiA), as in step 2 of module M00117.
(3) 4-Hydroxy-3-polyprenylbenzoate <=> 2-Polyprenylphenol. Reaction R04985 (ubiD, ubiX), as in step 3 of module M00117.
(4) 2-Polyprenylphenol <=> 2-Polyprenyl-6-hydroxyphenol. 2-Polyprenylphenol + Prephenate + Acceptor <=> 2-Polyprenyl-6-hydroxyphenol + Phenylpyruvate + CO2 + Reduced acceptor (R13439, EC 1.97.1.15). Catalysed by 2-(all-trans-polyprenyl)phenol 6-hydroxylase (prephenate) UbiU: AZL_b00200; 2-(all-trans-polyprenyl)phenol 6-hydroxylase (prephenate) UbiV: AZL_b00210.
(5) 2-Polyprenyl-6-hydroxyphenol <=> 2-Polyprenyl-6-methoxyphenol. Reaction R08769 (ubiG), as in step 5 of module M00117.
(6) 2-Polyprenyl-6-methoxyphenol <=> 2-Methoxy-6-all-trans-polyprenyl-1,4-benzoquinol. 2-Polyprenyl-6-methoxyphenol + Prephenate + Acceptor <=> 2-Methoxy-6-all-trans-polyprenyl-1,4-benzoquinol + Phenylpyruvate + CO2 + Reduced acceptor (R13440, EC 1.97.1.15). Catalysed by 2-(all-trans-polyprenyl)phenol 6-hydroxylase (prephenate) UbiU: AZL_b00200; 2-(all-trans-polyprenyl)phenol 6-hydroxylase (prephenate) UbiV: AZL_b00210.
(7) 2-Methoxy-6-all-trans-polyprenyl-1,4-benzoquinol <=> 5-Methoxy-2-methyl-3-(all-trans-polyprenyl)benzene-1,4-diol. Reaction R09737 (ubiE), as in step 7 of module M00117.
(8) 5-Methoxy-2-methyl-3-(all-trans-polyprenyl)benzene-1,4-diol <=> 3-Demethylubiquinol. 5-Methoxy-2-methyl-3-(all-trans-polyprenyl)benzene-1,4-diol + Prephenate + Acceptor <=> 3-Demethylubiquinol + Phenylpyruvate + CO2 + Reduced acceptor (R13441, EC 1.97.1.15). Catalysed by 2-(all-trans-polyprenyl)phenol 6-hydroxylase (prephenate) UbiU: AZL_b00200; 2-(all-trans-polyprenyl)phenol 6-hydroxylase (prephenate) UbiV: AZL_b00210.
(9) 3-Demethylubiquinol <=> Ubiquinol. Reaction R12657 (ubiG), as in step 9 of module M00117.

## De novo pyrimidine biosynthesis, glutamine (+ PRPP) => UMP (module M00051, partly present)
(1) L-Glutamine <=> Carbamoyl phosphate. 2 ATP + L-Glutamine + HCO3- + H2O <=> 2 ADP + Orthophosphate + L-Glutamate + Carbamoyl phosphate (R00575, EC 6.3.5.5). Catalysed by carbamoyl-phosphate synthase large subunit: carB (AZL_002620); carbamoyl-phosphate synthase small subunit: carA (AZL_010540).
(2) Carbamoyl phosphate <=> N-Carbamoyl-L-aspartate. Carbamoyl phosphate + L-Aspartate <=> Orthophosphate + N-Carbamoyl-L-aspartate (R01397, EC 2.1.3.2). Catalysed by aspartate carbamoyltransferase catalytic subunit: pyrB (AZL_015630).
(3) N-Carbamoyl-L-aspartate <=> (S)-Dihydroorotate. (S)-Dihydroorotate + H2O <=> N-Carbamoyl-L-aspartate (R01993, EC 3.5.2.3). Catalysed by dihydroorotase: pyrC (AZL_015640), pyrC (AZL_019880).
(4) (S)-Dihydroorotate <=> Orotate. (S)-Dihydroorotate + Quinone <=> Orotate + Hydroquinone (R01868, EC 1.3.5.2). Catalysed by dihydroorotate dehydrogenase: pyrD (AZL_024760).
(5) Orotate + 5-Phospho-alpha-D-ribose 1-diphosphate <=> Orotidine 5'-phosphate. Orotidine 5'-phosphate + Diphosphate <=> Orotate + 5-Phospho-alpha-D-ribose 1-diphosphate (R01870, EC 2.4.2.10). Catalysed by orotate phosphoribosyltransferase: pyrE (AZL_007130).
(6) Orotidine 5'-phosphate <=> UMP. Orotidine 5'-phosphate <=> UMP + CO2 (R00965, EC 4.1.1.23). Catalysed by orotidine-5'-phosphate decarboxylase: pyrF (AZL_003260).

## Leucine degradation, leucine => acetoacetate + acetyl-CoA (module M00036, partly present)
(1) L-Leucine <=> 4-Methyl-2-oxopentanoate. L-Leucine + 2-Oxoglutarate <=> 4-Methyl-2-oxopentanoate + L-Glutamate (R01090, EC 2.6.1.42). Catalysed by branched-chain amino acid aminotransferase: ilvE, AZL_a05910.
(2) 4-Methyl-2-oxopentanoate + Enzyme N6-(lipoyl)lysine => [Dihydrolipoyllysine-residue (2-methylpropanoyl)transferase] S-(3-methylbutanoyl)dihydrolipoyllysine. Reaction R07601 then R07602.
(3) [Dihydrolipoyllysine-residue (2-methylpropanoyl)transferase] S-(3-methylbutanoyl)dihydrolipoyllysine <=> 3-Methylbutanoyl-CoA + Enzyme N6-(dihydrolipoyl)lysine. Reaction R04097.
(4) Enzyme N6-(dihydrolipoyl)lysine <=> Enzyme N6-(lipoyl)lysine. Reaction R07618 (pdhD), as in step 6 of module M00009.
(5) From the product of step 3: 3-Methylbutanoyl-CoA <=> 3-Methylcrotonyl-CoA. 3-Methylbutanoyl-CoA + FAD <=> 3-Methylcrotonyl-CoA + FADH2 (R04095, EC 1.3.8.4, 1.3.8.7). Catalysed by acyl-CoA dehydrogenase: AZL_b01960, acd, AZL_e01460; isovaleryl-CoA dehydrogenase: ivd (AZL_a02230).
(6) 3-Methylcrotonyl-CoA <=> 3-Methylglutaconyl-CoA. ATP + 3-Methylcrotonyl-CoA + HCO3- <=> ADP + Orthophosphate + 3-Methylglutaconyl-CoA (R04138, EC 6.4.1.4). Catalysed by 3-methylcrotonyl-CoA carboxylase alpha subunit: AZL_a02280; 3-methylcrotonyl-CoA carboxylase beta subunit: AZL_a02260.
(7) 3-Methylglutaconyl-CoA <=> (S)-3-Hydroxy-3-methylglutaryl-CoA. (S)-3-Hydroxy-3-methylglutaryl-CoA <=> 3-Methylglutaconyl-CoA + H2O (R02085, EC 4.2.1.18). Catalysed by methylglutaconyl-CoA hydratase: paaG (AZL_a02270).
(8) (S)-3-Hydroxy-3-methylglutaryl-CoA <=> Acetoacetate. (S)-3-Hydroxy-3-methylglutaryl-CoA <=> Acetyl-CoA + Acetoacetate (R01360, EC 4.1.3.4). Catalysed by hydroxymethylglutaryl-CoA lyase: hmgL (AZL_a02290).

## Xylene degradation, xylene => methylbenzoate (module M00537, partly present)
(1) p-Xylene <=> 4-Methylbenzyl alcohol. Reaction R05288.
(2) 4-Methylbenzyl alcohol <=> p-Tolualdehyde. 4-Methylbenzyl alcohol + NAD+ <=> p-Tolualdehyde + NADH + H+ (R05282, EC 1.1.1.90). Catalysed by aryl-alcohol dehydrogenase: AZL_c01090.
(3) p-Tolualdehyde <=> Toluate. p-Tolualdehyde + NADP+ + H2O <=> Toluate + NADPH + H+ (R05289, EC 1.2.1.28). Catalysed by benzaldehyde dehydrogenase (NAD): AZL_b03690, AZL_c01080.
(4) New starting compound: o-Xylene <=> 2-Methylbenzyl alcohol. Reaction R05442.
(5) 2-Methylbenzyl alcohol <=> 2-Methylbenzaldehyde. 2-Methylbenzyl alcohol + NAD+ <=> 2-Methylbenzaldehyde + NADH + H+ (R05348, EC 1.1.1.90). Catalysed by aryl-alcohol dehydrogenase: AZL_c01090.
(6) 2-Methylbenzaldehyde <=> o-Toluate. 2-Methylbenzaldehyde + NADP+ + H2O <=> o-Toluate + NADPH + H+ (R05663, EC 1.2.1.28). Catalysed by benzaldehyde dehydrogenase (NAD): AZL_b03690, AZL_c01080.
(7) New starting compound: m-Xylene <=> 3-Methylbenzyl alcohol. Reaction R05443.
(8) 3-Methylbenzyl alcohol <=> 3-Methylbenzaldehyde. 3-Methylbenzyl alcohol + NAD+ <=> 3-Methylbenzaldehyde + NADH + H+ (R05347, EC 1.1.1.90). Catalysed by aryl-alcohol dehydrogenase: AZL_c01090.
